Cardiolipin Biosynthesis CL(i-13:0/i-18:0/a-21:0/i-19:0) (SMP0058929, PW059863)

Organism: Homo sapiens
Category: Disease

Description:
Cardiolipin (CL) is an important component of the inner mitochondrial membrane where it constitutes about 20% of the total lipid composition. It is essential for the optimal function of numerous enzymes that are involved in mitochondrial energy metabolism. (Wikipedia) Cardiolipin biosynthesis occurs mainly in the mitochondria, but there also exists an alternative synthesis route for CDP-diacylglycerol that takes place in the endoplasmic reticulum. This second route may supplement this pathway. All membrane-localized enzymes are coloured dark green in the image. First, dihydroxyacetone phosphate (or glycerone phosphate) from glycolysis is used by the cytosolic enzyme glycerol-3-phosphate dehydrogenase [NAD(+)] to synthesize sn-glycerol 3-phosphate. Second, the mitochondrial outer membrane enzyme glycerol-3-phosphate acyltransferase esterifies an acyl-group to the sn-1 position of sn-glycerol 3-phosphate to form 1-acyl-sn-glycerol 3-phosphate (lysophosphatidic acid or LPA). Third, the enzyme 1-acyl-sn-glycerol-3-phosphate acyltransferase converts LPA into phosphatidic acid (PA or 1,2-diacyl-sn-glycerol 3-phosphate) by esterifying an acyl-group to the sn-2 position of the glycerol backbone. PA is then transferred to the inner mitochondrial membrane to continue cardiolipin synthesis. Fourth, magnesium-dependent phosphatidate cytidylyltransferase catalyzes the conversion of PA into CDP-diacylglycerol. Fifth, CDP-diacylglycerol--glycerol-3-phosphate 3-phosphatidyltransferase synthesizes phosphatidylglycerophosphate (PGP). Sixth, phosphatidylglycerophosphatase and protein-tyrosine phosphatase dephosphorylates PGP to form phosphatidylglycerol (PG). Last, cardiolipin synthase catalyzes the synthesis of cardiolipin by transferring a phosphatidyl group from a second CDP-diacylglycerol to PG. It requires a divalent metal cation cofactor. Newly synthesized cardiolipins undergo remodeling, a process carried out by the enzyme tafazzin. A mutated tafazzin gene disrupts this post-synthetic remodeling and causes Barth syndrome (BTHS), an X-linked human disease (PMID: 16973164). BTHS patients seem to lack acyl specificity and consequently, many potential cardiolipin species can exist (PMID: 16226238).

Proteins:
Phosphatidate cytidylyltransferase 2 (CDS2, O95674); Cardiolipin synthase (CRLS1, Q9UJA2); CDP-diacylglycerol--glycerol-3-phosphate 3-phosphatidyltransferase, mitochondrial (PGS1, Q32NB8); Glycerol-3-phosphate acyltransferase 1, mitochondrial (GPAM, Q9HCL2); Glycerol-3-phosphate dehydrogenase [NAD(+)], cytoplasmic (GPD1, P21695); Phosphatidylglycerophosphatase and protein-tyrosine phosphatase 1 (PTPMT1, Q8WUK0); 1-acyl-sn-glycerol-3-phosphate acyltransferase epsilon (AGPAT5, Q9NUQ2)

Metabolites:
CDP-DG(a-21:0/i-19:0); CDP-DG(i-13:0/i-18:0); CL(i-13:0/i-18:0/a-21:0/i-19:0); Coenzyme A; Cytidine monophosphate; Cytidine triphosphate; Dihydroxyacetone phosphate; Glycerol 3-phosphate; Hydrogen Ion; Isooctadecanoyl-CoA; Isotridecanoyl-CoA; LPA(i-13:0/0:0); NAD; NADH; PA(i-13:0/i-18:0); PG(i-13:0/i-18:0); PGP(i-13:0/i-18:0); Phosphate; Pyrophosphate; Water

Steps:
1. NADH + Dihydroxyacetone phosphate + Hydrogen Ion => NAD + Glycerol 3-phosphate; enzyme: Glycerol-3-phosphate dehydrogenase [NAD(+)], cytoplasmic (GPD1)
2. Isotridecanoyl-CoA + Glycerol 3-phosphate => Coenzyme A + LPA(i-13:0/0:0); enzyme: Glycerol-3-phosphate acyltransferase 1, mitochondrial (GPAM)
3. LPA(i-13:0/0:0) + Isooctadecanoyl-CoA => Coenzyme A + PA(i-13:0/i-18:0); enzyme: 1-acyl-sn-glycerol-3-phosphate acyltransferase epsilon (AGPAT5)
4. Cytidine triphosphate + PA(i-13:0/i-18:0) => CDP-DG(i-13:0/i-18:0) + Pyrophosphate; enzyme: Phosphatidate cytidylyltransferase 2 (CDS2); EC 2.7.7.41
5. CDP-DG(i-13:0/i-18:0) + Glycerol 3-phosphate => Cytidine monophosphate + PGP(i-13:0/i-18:0); enzyme: CDP-diacylglycerol--glycerol-3-phosphate 3-phosphatidyltransferase, mitochondrial (PGS1); EC 2.7.8.5
6. PGP(i-13:0/i-18:0) + Water => PG(i-13:0/i-18:0) + Phosphate; enzyme: Phosphatidylglycerophosphatase and protein-tyrosine phosphatase 1 (PTPMT1)
7. CDP-DG(a-21:0/i-19:0) + PG(i-13:0/i-18:0) => Cytidine monophosphate + CL(i-13:0/i-18:0/a-21:0/i-19:0); enzyme: Cardiolipin synthase (CRLS1)

Linked pathways:
Glycolysis via Dihydroxyacetone phosphate

References:
PMID 16678169, PMID 21173190, PMID 22409430, PMID 18238778, PMID 16460752, PMID 24549054, PMID 7772607, PMID 14702039, PMID 17974005